Transport, Outer Membrane in Pseudomonas putida KT2440
Subsystem of lb-wt_stationary_phaseContext_Model (extrevaro/e-merlin), a genome-scale metabolic model of Pseudomonas putida KT2440. It holds 52 reactions and 17 genes.
The model file names no subsystems; reactions are grouped by the subsystem or pathway that their identifiers have in BiGG, VMH, KEGG or MetaCyc, so a group may be only a fragment of its pathway.

1. Aerobactin secretion (to extracellular) (ARBTNtex)
   Aerobactin minus Fe3 [periplasm] + H+ [periplasm] => Aerobactin minus Fe3 [extracellular space] + H+ [cytosol]

2. Aerobactin transport via ton system (extracellular) (ARBTNtonex)
   Aerobactin [extracellular space] + H+ [periplasm] => Aerobactin [periplasm] + H+ [cytosol]
   Genes: PP_2193 and PP_5306 and PP_5307 and PP_5308

3. Benzoate transport via diffusion (extracellular to periplasm) (BZtex)
   Benzoate [extracellular space] <=> Benzoate [periplasm]
   Genes: PP_3168

4. L Carnosine transport via diffusion  extracellular to periplasm (CARNtex)
   L-Carnosine [extracellular space] <=> L-Carnosine [periplasm]
   Genes: PP_0883

5. Cob(1)alamin transport via ton system (extermal) (CBL1tonex)
   Cob(I)alamin [extracellular space] + H+ [periplasm] => Cob(I)alamin [periplasm] + H+ [cytosol]
   Genes: PP_0525 and PP_5306 and PP_5307 and PP_5308

6. D lysine transport via diffusion  extracellular to periplasm (DLYStex)
   D-Lysine [extracellular space] <=> D-Lysine [periplasm]
   Genes: PP_1206

7. Dimethyl sulfone transport via diffusion  extracellular to periplasm (DMSO2tex)
   Dimethyl sulfone [extracellular space] <=> Dimethyl sulfone [periplasm]
   Genes: PP_0234

8. Gallate outer membrane porin transport (GAt1)
   Gallic acid [extracellular space] <=> Gallic acid [periplasm]
   Genes: PP_2517

9. L Glycinylglutamine transport via diffusion  extracellular to periplasm (GLYGLNtex)
   L glycinylglutamine [extracellular space] <=> L glycinylglutamine [periplasm]
   Genes: PP_0883

10. L Histidinylglycine transport via diffusion  extracellular to periplasm (GLYGLUtex)
   L glycinylglutamate [extracellular space] <=> L glycinylglutamate [periplasm]
   Genes: PP_0883

11. L Glycinylglycine transport via diffusion  extracellular to periplasm (GLYGLYtex)
   Glycylglycine C4H8N2O3 [extracellular space] <=> Glycylglycine C4H8N2O3 [periplasm]
   Genes: PP_0883

12. L Glycinylmethionine transport via diffusion  extracellular to periplasm (GLYMETtex)
   L Glycinylmethionine [extracellular space] <=> L Glycinylmethionine [periplasm]
   Genes: PP_0883

13. L GlyPhe transport via diffusion  extracellular to periplasm (GLYPHEtex)
   Glycylphenylalanine [extracellular space] <=> Glycylphenylalanine [periplasm]
   Genes: PP_0883

14. L Glycinylserine transport via diffusion  extracellular to periplasm (GLYSERtex)
   L glycinylserine [extracellular space] <=> L glycinylserine [periplasm]
   Genes: PP_0883

15. Hexadecanoate transport via facilitated irreversible diffusion (extracellular to periplasm) (HDCAtexi)
   Hexadecanoate (n-C16:0) [extracellular space] => Hexadecanoate (n-C16:0) [periplasm]
   Genes: PP_1689

16. Hexadecenoate transport via facilitated irreversible diffusion (extracellular to periplasm) (HDCEAtexi)
   Hexadecenoate (n-C16:1) [extracellular space] => Hexadecenoate (n-C16:1) [periplasm]
   Genes: PP_1689

17. L Histidinylglycine transport via diffusion  extracellular to periplasm (HISGLYtex)
   L histidinylglycine [extracellular space] <=> L histidinylglycine [periplasm]
   Genes: PP_0883

18. L Histidinylhistidine transport via diffusion  extracellular to periplasm (HISHIStex)
   L histidinylhistidine [extracellular space] <=> L histidinylhistidine [periplasm]
   Genes: PP_0883

19. Heptanoate transport via diffusion  extracellular to periplasm (HPAtexi)
   Heptanoate [extracellular space] => Heptanoate [periplasm]
   Genes: PP_1689

20. Leucylleucine transport via diffusion  extracellular to periplasm (LEULEUtex)
   Leucylleucine [extracellular space] <=> Leucylleucine [periplasm]
   Genes: PP_0883

21. Linoleic acid  n C182  transport periplasm (LNLCtexi)
   Linoleic acid (all cis C18:2) n-6 [extracellular space] => Linoleic acid (all cis C18:2) n-6 [periplasm]
   Genes: PP_1689

22. Nonanoate transport via diffusion  extracellular to periplasm (NONAtexi)
   Nonanoate C9H17O2 [extracellular space] => Nonanoate C9H17O2 [periplasm]
   Genes: PP_1689

23. Octadecanoate transport via facilitated irreversible diffusion (extracellular to periplasm) (OCDCAtexi)
   Octadecanoate (n-C18:0) [extracellular space] => Octadecanoate (n-C18:0) [periplasm]
   Genes: PP_1689

24. Octadecenoate (n-C18:1) transport via facilitated irreversible diffusion (extracellular to periplasm) (OCDCEAtexi)
   Octadecenoate (n-C18:1) [extracellular space] => Octadecenoate (n-C18:1) [periplasm]
   Genes: PP_1689

25. Pentasulfonate transport via diffusion  extracellular to periplasm (PENTSOtex)
   Pentanesulfonate [extracellular space] <=> Pentanesulfonate [periplasm]
   Genes: PP_0234

26. 1  Phenyldecanoic acid transport via diffusion  extracellular to periplasm (PHEDCAtexi)
   10 Phenyldecanoic acid [extracellular space] => 10 Phenyldecanoic acid [periplasm]
   Genes: PP_1689

27. 7 Phenylheptanoic acid transport via diffusion  extracellular to periplasm (PHEHPAtexi)
   7 Phenylheptanoic acid [extracellular space] => 7 Phenylheptanoic acid [periplasm]
   Genes: PP_1689

28. 6 Phenylhexanoic transport via diffusion  extracellular to periplasm (PHEHXAtexi)
   6 Phenylhexanoic acid [extracellular space] => 6 Phenylhexanoic acid [periplasm]
   Genes: PP_1689

29. 9 Phenylnonanoic acid transport via diffusion  extracellular to periplasm (PHENONAtexi)
   9 Phenylnonanoic acid [extracellular space] => 9 Phenylnonanoic acid [periplasm]
   Genes: PP_1689

30. 8 Phenyloctanoic acid transport via diffusion  extracellular to periplasm (PHEOCTAtexi)
   8 Phenyloctanoic acid [extracellular space] => 8 Phenyloctanoic acid [periplasm]
   Genes: PP_1689

31. 5 Phenylvaleric acid transport via diffusion  extracellular to periplasm (PHEPTtexi)
   5 phenylvaleric acid [extracellular space] => 5 phenylvaleric acid [periplasm]
   Genes: PP_1689

32. 6E  Octadec 6 enoic acid transport via facilitated irreversible diffusion  extracellular to periplasm (PTSLAtexi)
   Petroselaidic acid [extracellular space] => Petroselaidic acid [periplasm]
   Genes: PP_1689

33. Tetradecanoate transport via facilitated irreversible diffusion (extracellular to periplasm) (TTDCAtexi)
   Tetradecanoate (n-C14:0) [extracellular space] => Tetradecanoate (n-C14:0) [periplasm]
   Genes: PP_1689

34. Tetradecenoate transport via facilitated irreversible diffusion (extracellular to periplasm) (TTDCEAtexi)
   Tetradecenoate (n-C14:1) [extracellular space] => Tetradecenoate (n-C14:1) [periplasm]
   Genes: PP_1689

35. Uridine transport via diffusion (extracellular to periplasm) (URItex)
   Uridine [extracellular space] <=> Uridine [periplasm]
   Genes: PP_4291 or PP_4293

36. Vacenic acid  transport via  extracellular to periplasm (VACCtex)
   Vaccenic acid [extracellular space] => Vaccenic acid [periplasm]
   Genes: PP_1689

37. Vanillin transport via diffusion  extracellular to periplasm (VANLNtex)
   Vanillin [extracellular space] <=> Vanillin [periplasm]
   Genes: PP_3739

38. Vanillate transport via diffusion  extracellular to periplasm (VANLTtex)
   Vanillate [extracellular space] <=> Vanillate [periplasm]
   Genes: PP_1383 or PP_3739

39. 6 acetylthiohexanoic acid transport via diffusion  extracellular to periplasm (6ATHAtexi)
   6 acetylthiohexanoic acid [extracellular space] => 6 acetylthiohexanoic acid [periplasm]
   Genes: PP_1689

40. Nicotinic acid transport (6HNACtex)
   6-Hydroxynicotinate [extracellular space] <=> 6-Hydroxynicotinate [periplasm]
   Genes: PP_3939

41. L Alaninylhistidine transport via diffusion  extracellular to periplasm (ALAHIStex)
   L alaninylhistidine [extracellular space] <=> L alaninylhistidine [periplasm]
   Genes: PP_0883

42. L Alaninylleucine transport via diffusion  extracellular to periplasm (ALALEUtex)
   L alaninylleucine [extracellular space] <=> L alaninylleucine [periplasm]
   Genes: PP_0883

43. L Alaninylthreonine transport via diffusion  extracellular to periplasm (ALATHRtex)
   L alaninylthreonine [extracellular space] <=> L alaninylthreonine [periplasm]
   Genes: PP_0883

44. L Alaninyltryptophan transport via diffusion  extracellular to periplasm (ALATRPtex)
   L alaninyltryptophan [extracellular space] <=> L alaninyltryptophan [periplasm]
   Genes: PP_0883

45. Beta alanyl L alanine transport via diffusion  extracellular to periplasm (BALAALAtex)
   Beta alanylL alanine [extracellular space] <=> Beta alanylL alanine [periplasm]
   Genes: PP_0883

46. Beta alanyl beta alanine transport via diffusion  extracellular to periplasm (BALABALAtex)
   Beta alanyl beta alanine [extracellular space] <=> Beta alanyl beta alanine [periplasm]
   Genes: PP_0883

47. Beta alanyl L glycine transport via diffusion  extracellular to periplasm (BALAGLYtex)
   Beta alanylL glycine [extracellular space] <=> Beta alanylL glycine [periplasm]
   Genes: PP_0883

48. L Histidinylglycine transport via diffusion  extracellular to periplasm (BALALEUtex)
   Beta alanylL leucine [extracellular space] <=> Beta alanylL leucine [periplasm]
   Genes: PP_0883

49. Beta Alaninamide transport via diffusion  extracellular to periplasm (BLAMDtex)
   Beta Alaninamide [extracellular space] <=> Beta Alaninamide [periplasm]
   Genes: PP_0883

50. Fatty acid (dodecanoate) transport via facilitated irreversible diffusion (extracellular to periplasm) (DDCAtexi)
   Dodecanoate (n-C12:0) [extracellular space] => Dodecanoate (n-C12:0) [periplasm]
   Genes: PP_1689

51. Protocatechuate outher membrane transport (3_4DHBZt2)
   3,4-Dihydroxybenzoate [extracellular space] <=> 3,4-Dihydroxybenzoate [periplasm]
   Genes: PP_1382

52. 4-Hydroxybenzoate transport (extracellular) (4HBZtex)
   4-Hydroxybenzoate [extracellular space] <=> 4-Hydroxybenzoate [periplasm]
   Genes: PP_1383